One subsystem of SRR9222196.asm1 (Gibbons-Lab/2021_microbiome_course_data), a genome-scale metabolic model of an organism or community that the file does not name: 21 reactions and 20 genes.
The model file names no subsystems; reactions are grouped by the subsystem or pathway that their identifiers have in BiGG, VMH, KEGG or MetaCyc, so a group may be only a fragment of its pathway.

reaction | equation | compartment | EC | gene rule | PMID
Aminopyrimidine aminohydrolase | H2O + Thiamin => 4-Amino-5-hydroxymethyl-2-methylpyrimidine + 4-Methyl-5-(2-hydroxyethyl)-thiazole + H+ | cytosol | - | - | -
Hydroxymethylpyrimidine kinase (ATP) | 4-Amino-5-hydroxymethyl-2-methylpyrimidine + ATP => 4-Amino-2-methyl-5-phosphomethylpyrimidine + ADP + H+ | cytosol | - | k141_47_338 | -
4-(cytidine 5'-diphospho)-2-C-methyl-D-erythritol kinase | 4-(cytidine 5'-diphospho)-2-C-methyl-D-erythritol + ATP => 2-phospho-4-(cytidine 5'-diphospho)-2-C-methyl-D-erythritol + ADP + H+ | cytosol | - | k141_16_6 | -
Dephospho-CoA kinase | ATP + Dephospho-CoA => ADP + CoA + H+ | cytosol | - | k141_44_61 | -
GTP cyclohydrolase II | GTP + 3 H2O => 2 5 Diamino 6 hydroxy 4 5 phosphoribosylamino pyrimidine + Formate + 2 H+ + Diphosphate | cytosol | - | k141_47_453 | -
ATP:GTP 3'-diphosphotransferase | ATP + GTP => AMP + Guanosine 3'-diphosphate 5'-triphosphate + H+ | cytosol | 2.7.6.5 | k141_10_29 | -
6-hydroxymethyl-dihydropterin pyrophosphokinase | 6-hydroxymethyl dihydropterin + ATP => 6-hydroxymethyl-dihydropterin pyrophosphate + AMP + H+ | cytosol | - | k141_47_246 | -
Nucleotide phosphatase | Nicotinate D-ribonucleoside + Phosphate <=> Nicotinate + Alpha-D-Ribose 1-phosphate + H+ | cytosol | - | - | -
Purine-nucleoside phosphorylase | Phosphate + N Ribosylnicotinamide <=> Nicotinamide + Alpha-D-Ribose 1-phosphate + H+ | cytosol | - | - | -
Pantothenate synthase | Beta-Alanine + ATP + (R)-Pantoate => AMP + (R)-Pantothenate + Diphosphate + H+ | cytosol | - | k141_28_117 | -
Phosphopantothenate-cysteine ligase | D-4'-Phosphopantothenate + CTP + L-Cysteine => N-((R)-4-Phosphopantothenoyl)-L-cysteine + CMP + Diphosphate + H+ | cytosol | - | k141_47_425 | -
Pyridoxal kinase | ATP + Pyridoxal => ADP + Pyridoxal 5'-phosphate + H+ | cytosol | - | k141_37_331 | -
Riboflavin kinase | ATP + Riboflavin C17H20N4O6 => ADP + FMN C17H19N4O9P + H+ | cytosol | - | k141_47_415 | -
FMN adenylyltransferase | ATP + FMN C17H19N4O9P + H+ => FAD + Diphosphate | cytosol | - | k141_47_415 | -
Riboflavin synthase | 4-(1-D-Ribitylamino)-5-aminouracil + 3,4-dihydroxy-2-butanone 4-phosphate => 6,7-Dimethyl-8-(1-D-ribityl)lumazine + 2 H2O + Phosphate | cytosol | - | k141_47_454 | -
Staphyloferrin A Mediated Iron Acquisition | Fe2+ + Staphyloferrin A <=> Iron bound extracellular staphyloferrin A | extracellular space | - | k141_38_13 | -
Staphyloferrin B Mediated Iron Acquisition | Fe2+ + Staphyloferrin B <=> Iron bound extracellular staphyloferrin B | extracellular space | - | k141_38_13 | -
Superoxide dismutase | 2 Superoxide anion + 2 H+ => Hydrogen peroxide + O2 | cytosol | - | k141_42_27 | -
Hydrogen peroxide reductase (thioredoxin) | Hydrogen peroxide + Reduced thioredoxin => 2 H2O + Oxidized thioredoxin | cytosol | 1.11.1.15, 1.11.1.16 | k141_13_100 or k141_29_109 or k141_47_405 or (k141_13_100 and k141_13_101) or (k141_13_100 and k141_29_109) or (k141_13_100 and k141_29_88) or (k141_29_109 and k141_47_405) or (k141_29_88 and k141_47_405) or (k141_13_100 and k141_13_101 and k141_29_109) | -
Thiazole phosphate synthesis | ATP + L-Cysteine + 1-deoxy-D-xylulose 5-phosphate + L-Tyrosine => 4-Hydroxy-benzyl alcohol + 4-Methyl-5-(2-phosphoethyl)-thiazole + L-Alanine + AMP + CO2 + H2O + Diphosphate + H+ | cytosol | - | k141_37_496 | -
Uroporphyrinogen methyltransferase | 2 S-Adenosyl-L-methionine + Uroporphyrinogen III => 2 S-Adenosyl-L-homocysteine + Dihydrosirohydrochlorin + H+ | cytosol | - | k141_28_73 | -

Subsystem: Cofactor and Prosthetic Group Metabolism